One subsystem of KBase model GCF_001700965.1, a genome-scale metabolic model of Stenotrophomonas nitritireducens: 17 reactions and 9 genes.
The model file names no subsystems; reactions are grouped by the subsystem or pathway that their identifiers have in BiGG, VMH, KEGG or MetaCyc, so a group may be only a fragment of its pathway.

1. (S)-3-Hydroxyhexadecanoyl-CoA:NAD+ oxidoreductase, EC 1.1.1.211, 1.1.1.35
   NAD + (S)-3-Hydroxyhexadecanoyl-CoA <-> NADH + H+ + 3-Oxopalmitoyl-CoA  (cytosol)
   Genes: BCV67_RS17575 and BCV67_RS18405 and BCV67_RS15960

2. myristoyl-CoA:acetylCoA C-myristoyltransferase, EC 2.3.1.155, 2.3.1.16
   Acetyl-CoA + Myristoyl-CoA <-> CoA + 3-Oxopalmitoyl-CoA  (cytosol)
   Genes: BCV67_RS08970 and BCV67_RS17570 and BCV67_RS16075

3. Hexanoyl-CoA:acetyl-CoA C-acyltransferase, EC 2.3.1.16
   Acetyl-CoA + Hexanoyl-CoA <-> CoA + 3-Oxooctanoyl-CoA  (cytosol)
   Genes: BCV67_RS08970 and BCV67_RS17570 and BCV67_RS16075

4. (S)-Hydroxyoctanoyl-CoA:NAD+ oxidoreductase, EC 1.1.1.211, 1.1.1.35
   NAD + (S)-Hydroxyoctanoyl-CoA <-> NADH + H+ + 3-Oxooctanoyl-CoA  (cytosol)
   Genes: BCV67_RS17575 and BCV67_RS18405 and BCV67_RS15960

5. (S)-Hydroxydecanoyl-CoA hydro-lyase, EC 4.2.1.17, 4.2.1.74
   (S)-Hydroxydecanoyl-CoA <-> H2O + (2E)-Decenoyl-CoA  (cytosol)
   Genes: BCV67_RS17575 and BCV67_RS03850 and BCV67_RS15960 and BCV67_RS03050 and BCV67_RS08830

6. (S)-3-Hydroxydodecanoyl-CoA hydro-lyase, EC 4.2.1.17, 4.2.1.74
   (S)-3-Hydroxydodecanoyl-CoA <-> H2O + (2E)-Dodecenoyl-CoA  (cytosol)
   Genes: BCV67_RS17575 and BCV67_RS03850 and BCV67_RS15960 and BCV67_RS03050 and BCV67_RS08830

7. (S)-3-Hydroxytetradecanoyl-CoA:NAD+ oxidoreductase, EC 1.1.1.211, 1.1.1.35
   NAD + (S)-3-Hydroxytetradecanoyl-CoA <-> NADH + H+ + 3-Oxotetradecanoyl-CoA  (cytosol)
   Genes: BCV67_RS17575 and BCV67_RS18405 and BCV67_RS15960

8. Lauroyl-CoA:acetyl-CoA C-acyltransferase, EC 2.3.1.16
   Acetyl-CoA + Lauroyl-CoA <-> CoA + 3-Oxotetradecanoyl-CoA  (cytosol)
   Genes: BCV67_RS08970 and BCV67_RS17570 and BCV67_RS16075

9. (S)-3-Hydroxyhexadecanoyl-CoA hydro-lyase, EC 4.2.1.17, 4.2.1.74
   (S)-3-Hydroxyhexadecanoyl-CoA <-> H2O + (2E)-Hexadecenoyl-CoA  (cytosol)
   Genes: BCV67_RS17575 and BCV67_RS03850 and BCV67_RS15960 and BCV67_RS03050 and BCV67_RS08830

10. (S)-Hydroxydecanoyl-CoA:NAD+ oxidoreductase, EC 1.1.1.211, 1.1.1.35
   NAD + (S)-Hydroxydecanoyl-CoA <-> NADH + H+ + 3-Oxodecanoyl-CoA  (cytosol)
   Genes: BCV67_RS17575 and BCV67_RS18405 and BCV67_RS15960

11. Octanoyl-CoA:acetyl-CoA C-acyltransferase, EC 2.3.1.16
   Acetyl-CoA + Octanoyl-CoA <-> CoA + 3-Oxodecanoyl-CoA  (cytosol)
   Genes: BCV67_RS08970 and BCV67_RS17570 and BCV67_RS16075

12. (S)-Hydroxyoctanoyl-CoA hydro-lyase, EC 4.2.1.17, 4.2.1.74
   (S)-Hydroxyoctanoyl-CoA <-> H2O + (2E)-Octenoyl-CoA  (cytosol)
   Genes: BCV67_RS17575 and BCV67_RS03850 and BCV67_RS15960 and BCV67_RS03050 and BCV67_RS08830

13. Decanoyl-CoA:acetyl-CoA C-acyltransferase, EC 2.3.1.16
   Acetyl-CoA + Decanoyl-CoA <-> CoA + 3-Oxododecanoyl-CoA  (cytosol)
   Genes: BCV67_RS08970 and BCV67_RS17570 and BCV67_RS16075

14. (S)-3-Hydroxydodecanoyl-CoA:NAD+ oxidoreductase, EC 1.1.1.211, 1.1.1.35
   NAD + (S)-3-Hydroxydodecanoyl-CoA <-> NADH + H+ + 3-Oxododecanoyl-CoA  (cytosol)
   Genes: BCV67_RS17575 and BCV67_RS18405 and BCV67_RS15960

15. (S)-Hydroxyhexanoyl-CoA:NAD+ oxidoreductase, EC 1.1.1.211, 1.1.1.35
   NAD + (S)-Hydroxyhexanoyl-CoA <-> NADH + H+ + 3-Oxohexanoyl-CoA  (cytosol)
   Genes: BCV67_RS17575 and BCV67_RS18405 and BCV67_RS15960

16. butanoyl-CoA:acetyl-CoA C-butanoyltransferase, EC 2.3.1.16, 2.3.1.9
   Acetyl-CoA + Butyryl-CoA <-> CoA + 3-Oxohexanoyl-CoA  (cytosol)
   Genes: (BCV67_RS08970 and BCV67_RS17570 and BCV67_RS16075) or (BCV67_RS08970 and BCV67_RS17570 and BCV67_RS16075)

17. (S)-3-Hydroxytetradecanoyl-CoA hydro-lyase, EC 4.2.1.17, 4.2.1.74
   (S)-3-Hydroxytetradecanoyl-CoA <-> H2O + (2E)-Tetradecenoyl-CoA  (cytosol)
   Genes: BCV67_RS17575 and BCV67_RS15960 and BCV67_RS03850 and BCV67_RS03050 and BCV67_RS08830

Subsystem: Fatty acid elongation